sucrose degradation I (sucrose phosphotransferase) in an organism or community that the file does not name
Subsystem of filtered-Reactions.tbl (DriesClose/Validation-PaRMMoSaHN), a genome-scale metabolic model of an organism or community that the file does not name. It holds 3 reactions and 2 genes.

1. ATP:D-fructose 6-phosphotransferase (rxn00547_c0), EC 2.7.1.4
   ATP + D-Fructose => H+ + ADP + D-fructose-6-phosphate  (cytosol)
   Genes: EABAIN_03525 or EABAIN_07665
   KEGG R00760; MetaNetX MNXR106668

2. ATP:D-fructose 6-phosphotransferase (rxn15081_c0), EC 2.7.1.4
   ATP + D-Fructose => H+ + ADP + 6-O-phosphonato-beta-D-fructofuranose  (cytosol)
   Genes: EABAIN_03525 or EABAIN_07665

3. ATP:D-fructose 6-phosphotransferase (rxn15435_c0), EC 2.7.1.4
   ATP + FRUCTOSE => H+ + ADP + 6-O-phosphonato-beta-D-fructofuranose  (cytosol)
   Genes: EABAIN_03525 or EABAIN_07665

Genes: EABAIN_03525, EABAIN_07665